One subsystem of BiGGr 562_48216, a genome-scale metabolic model of Escherichia coli (genome 562.48216): 9 reactions and 24 genes.
The model file names no subsystems; reactions are grouped by the subsystem or pathway that their identifiers have in BiGG, VMH, KEGG or MetaCyc, so a group may be only a fragment of its pathway.

reaction | equation | compartment | EC | gene rule | PMID
acetate kinase | acetate + ATP(4-) <=> acetyl phosphate(2-) + ADP(3-) | cytosol | 2.7.2.1, 2.7.2.15 | DMHIMHME_01478 or DMHIMHME_02018 or DMHIMHME_00593 | -
phosphotransacetylase | acetyl-CoA(4-) + phosphate <=> acetyl phosphate(2-) + coenzyme A(4-) | cytosol | 2.3.1.8 | DMHIMHME_01477 or DMHIMHME_01337 | -
acetaldehyde dehydrogenase (acetylating) | acetaldehyde + coenzyme A(4-) + NAD(1-) <=> acetyl-CoA(4-) + hydron + NADH(2-) | cytosol | 1.2.1.10 | DMHIMHME_03614 or DMHIMHME_02595 | -
alcohol dehydrogenase (ethanol) | ethanol + NAD(1-) <=> acetaldehyde + hydron + NADH(2-) | cytosol | 1.1.1.1, 1.1.1.71 | DMHIMHME_02595 or DMHIMHME_02328 | -
oxaloacetate decarboxylase | hydron + oxaloacetate(2-) => CO2 + pyruvate | cytosol | 1.1.1.38, 1.1.1.40, 4.1.1.3 | DMHIMHME_02017 | -
pyruvate formate lyase | coenzyme A(4-) + pyruvate => acetyl-CoA(4-) + formate | cytosol | 2.3.1.54 | (DMHIMHME_03047 and DMHIMHME_03046) or (DMHIMHME_03047 and DMHIMHME_00594) or (DMHIMHME_04533 and DMHIMHME_04532) or (DMHIMHME_03047 and DMHIMHME_03046 and DMHIMHME_01228) | -
Formate-hydrogen lyase | formate + hydron => CO2 + dihydrogen | cytosol | - | DMHIMHME_04374 and DMHIMHME_01123 and DMHIMHME_01122 and DMHIMHME_01121 and DMHIMHME_01125 and DMHIMHME_01124 and DMHIMHME_01126 | - Closed in the default model.
D-lactate dehydrogenase | (R)-lactate + NAD(1-) <=> hydron + NADH(2-) + pyruvate | cytosol | 1.1.1.28 | DMHIMHME_02388 | -
acetyl-CoA synthetase | acetate + ATP(4-) + coenzyme A(4-) => acetyl-CoA(4-) + adenosine 5'-monophosphate(2-) + diphosphate(3-) | cytosol | 6.2.1.1 | DMHIMHME_04390 | -

Genes: DMHIMHME_03614, DMHIMHME_02595, DMHIMHME_04390, DMHIMHME_03047, DMHIMHME_03046, DMHIMHME_00594, DMHIMHME_04533, DMHIMHME_04532, DMHIMHME_01228, DMHIMHME_01477, DMHIMHME_01337, DMHIMHME_01478, DMHIMHME_02018, DMHIMHME_00593, DMHIMHME_02328, DMHIMHME_02017, DMHIMHME_04374, DMHIMHME_01123, DMHIMHME_01122, DMHIMHME_01121, DMHIMHME_01125, DMHIMHME_01124, DMHIMHME_01126, DMHIMHME_02388

Subsystem: Pyruvate metabolism